AGORA2 Salmonella enterica subsp enterica serovar Enteritidis str 607308 16: Biotin metabolism
Organism: Salmonella enterica subsp enterica serovar Enteritidis str 607308 16
17 reactions and 9 genes.

1. 8-amino-7-oxononanoate synthase, EC 2.3.1.47
   L-alanine + proton + Pimeloyl-CoA ⇌ 8-Amino-7-oxononanoate + Carbon dioxide + Coenzyme A  (cytosol)

2. adenosylmethionine-8-amino-7-oxononanoate transaminase, EC 2.6.1.62
   8-Amino-7-oxononanoate + S-Adenosyl-L-methionine ⇌ S-Adenosyl-4-methylthio-2-oxobutanoate + 7,8-Diaminononanoate  (cytosol)
   Genes: 887068.3.3392.peg

3. dethiobiotin synthase, EC 6.3.3.3
   ATP + Carbon dioxide + 7,8-Diaminononanoate → ADP + Dethiobiotin + 3 proton + hydrogenphosphate  (cytosol)
   Genes: 887068.3.2815.peg or 887068.3.3388.peg

4. Biotin synthase, EC 2.8.1.6
   S-Adenosyl-L-methionine + Dethiobiotin + Sulfur → Biotin + 5-Deoxyadenosine + proton + L-methionine  (cytosol)
   Genes: 887068.3.3391.peg

5. Biotin sulfoxide reductase, EC 1.-.-.-
   d-biotin d-sulfoxide + proton + Nicotinamide adenine dinucleotide - reduced → Biotin + Water + Nicotinamide adenine dinucleotide  (cytosol)
   Genes: SEEE0816_RS37830

6. Biotin sulfoxide reductase, EC 1.-.-.-
   d-biotin d-sulfoxide + proton + Nicotinamide adenine dinucleotide phosphate - reduced → Biotin + Water + Nicotinamide adenine dinucleotide phosphate  (cytosol)
   Genes: SEEE0816_RS37830

7. biotin-carboxyl-carrier-protein:carbon-dioxide ligase (ADP-forming)
   Holocarboxylase (biotin covalent bound to Lys residue of apoC) + ATP + Bicarbonate → ADP + Carboxybiotin-carboxyl-carrier protein + proton + hydrogenphosphate  (cytosol)
   Genes: SEEE0816_RS25555 and SEEE0816_RS25090 and unknown gene and SEEE0816_RS25550

8. Malonyl-CoA methyltransferase BioC, EC 2.1.1.197
   S-Adenosyl-L-methionine + Malonyl-CoA → S-Adenosyl-L-homocysteine + Malonyl-CoA methyl ester  (cytosol)

9. Malonyl-CoA condensation catalyzed by FabH
   proton + Malonyl-[acyl-carrier protein] + Malonyl-CoA methyl ester → 3-ketoglutaryl-ACP methyl ester + Carbon dioxide + Coenzyme A  (cytosol)

10. 3-ketoacyl-ACP-reductase (FabG)
   3-ketoglutaryl-ACP methyl ester + proton + Nicotinamide adenine dinucleotide phosphate - reduced → 3-hydroxyglutaryl-ACP methyl ester + Nicotinamide adenine dinucleotide phosphate  (cytosol)

11. 3-hydroxyacyl-ACP-dehydratase (FabZ)
   3-hydroxyglutaryl-ACP methyl ester → Enoylglutaryl-ACP methyl ester + Water  (cytosol)

12. Enoyl-ACP-reductase (FabI)
   Enoylglutaryl-ACP methyl ester + proton + Nicotinamide adenine dinucleotide phosphate - reduced → Glutaryl-ACP methyl ester + Nicotinamide adenine dinucleotide phosphate  (cytosol)

13. Glutaryl-ACP condensation catalyzed by FabB or FabF
   Glutaryl-ACP methyl ester + proton + Malonyl-[acyl-carrier protein] → 3-ketopimeloyl-ACP methyl ester + acyl carrier protein + Carbon dioxide  (cytosol)

14. 3-ketoacyl-ACP-reductase (FabG)
   3-ketopimeloyl-ACP methyl ester + proton + Nicotinamide adenine dinucleotide phosphate - reduced → 3-hydroxypimeloyl-ACP methyl ester + Nicotinamide adenine dinucleotide phosphate  (cytosol)

15. 3-hydroxyacyl-ACP-dehydratase (FabZ)
   3-hydroxypimeloyl-ACP methyl ester → Enoylpimeloyl-ACP methyl ester + Water  (cytosol)

16. Enoyl-ACP-reductase (FabI)
   Enoylpimeloyl-ACP methyl ester + proton + Nicotinamide adenine dinucleotide phosphate - reduced → Nicotinamide adenine dinucleotide phosphate + Pimeloyl-ACP methyl ester  (cytosol)

17. Cleavage of ester from pimeloyl-ACP methyl ester (BioH), EC 3.1.1.85
   Water + Pimeloyl-ACP methyl ester → proton + methanol + Pimeloyl-ACP  (cytosol)
   Genes: 887068.3.3555_4.peg